546269.21 (emmamglass/ProbioticsAndWomensHealth): D-Arginine and D-ornithine metabolism
Organism: Filifactor alocis ATCC 35896
3 reactions and 2 genes.
The model file names no subsystems; reactions are grouped by the subsystem or pathway that their identifiers have in BiGG, VMH, KEGG or MetaCyc, so a group may be only a fragment of its pathway.
Gene identifiers with a prefix, such as faa:HMPREF0389_00465, appear to be sequence matches in KEGG and can belong to other species.

- Ornithine <=> D-Ornithine in the cytosol. Ornithine Racemase (EC 5.1.1.10, 5.1.1.12, 5.1.1.9), encoded by faa:HMPREF0389_00465.
- 2,4-Diaminopentanoate + H2O + NADP <=> 2-Amino-4-oxopentanoate + NADPH + NH3 + H+ in the cytosol. D-Threo-2,4-Diaminopentanoate:Nadp+ Oxidoreductase(Deaminating) (EC 1.4.1.12), encoded by faa:HMPREF0389_01077.
- H2O + NAD + 2,4-Diaminopentanoate <=> NADH + NH3 + H+ + 2-Amino-4-oxopentanoate in the cytosol. D-threo-2,4-diaminopentanoate:NAD+ oxidoreductase (deaminating) (EC 1.4.1.12), encoded by faa:HMPREF0389_01077.

Genes: faa:HMPREF0389_00465, faa:HMPREF0389_01077